210007.7 (emmamglass/PATHGENN): Folate biosynthesis
Organism: Streptococcus mutans UA159
16 reactions and 15 genes.
The model file names no subsystems; reactions are grouped by the subsystem or pathway that their identifiers have in BiGG, VMH, KEGG or MetaCyc, so a group may be only a fragment of its pathway.
Identifiers like smu:SMU_967 are KEGG genes, often of other species, which seem to stand in for this genome's matching genes.

1. Folylpolyglutamate synthase, EC 6.3.2.17
   ATP + L-Glutamate + Tetrahydrofolate <-> ADP + Phosphate + H+ + THF-L-glutamate  (cytosol)
   Genes: smu:SMU_967 or smu:SMU_839

2. Tetrahydrofolyl-[Glu](n):L-glutamate gamma-ligase (ADP-forming), EC 6.3.2.17
   ATP + L-Glutamate <-> ADP + Phosphate + THF-L-glutamate  (cytosol)
   Genes: smu:SMU_967 or smu:SMU_839

3. 7-carboxy-7-carbaguanine:ammonia ligase (ADP-forming), EC 6.3.4.20
   2-amino-4-oxo-4,7-dihydro-3H-pyrrolo[2,3-d]pyrimidine-5-carboxylate + ATP + NH3 -> 7-Cyano-7-deazaguanine + H2O + ADP + Phosphate + H+  (cytosol)
   Genes: smu:SMU_919c

4. 7-Aminomethyl-7-Carbaguanine:Nadp+ Oxidoreductase, EC 1.7.1.13
   Base Q + 2 NADP <-> 7-Cyano-7-deazaguanine + 2 NADPH + 3 H+  (cytosol)
   Genes: tmc:LMI_0676 or smu:SMU_915c or llo:LLO_0515 or lcj:NCTC11976_01123

5. Gtp 8,9-Hydrolase, EC 3.5.4.16
   H2O + GTP -> Formamidopyrimidine nucleoside triphosphate + H+  (cytosol)
   Genes: smut:SMUGS5_04275 or fva:FV113G1_34140

6. Formamidopyrimidine Nucleoside Triphosphate Amidohydrolase, EC 3.5.4.16
   H2O + Formamidopyrimidine nucleoside triphosphate <-> Formate + 2,5-Diaminopyrimidine nucleoside triphosphate + H+  (cytosol)
   Genes: smut:SMUGS5_04275 or fva:FV113G1_34140

7. 2,5-Diaminopyrimidine Nucleoside Triphosphate Mutase, EC 3.5.4.16
   2,5-Diaminopyrimidine nucleoside triphosphate <-> 2,5-Diamino-6-(5'-triphosphoryl-3',4'-trihydroxy-2'-oxopentyl)- amino-4-oxopyrimidine  (cytosol)
   Genes: smut:SMUGS5_04275 or fva:FV113G1_34140

8. 2-Amino-4-Hydroxy-6-(Erythro-1,2,3-Trihydroxypropyl) Dihydropteridine Triphosphate Hydrolase, EC 3.5.4.16
   2,5-Diamino-6-(5'-triphosphoryl-3',4'-trihydroxy-2'-oxopentyl)- amino-4-oxopyrimidine -> 7,8-Dihydroneopterin 3'-triphosphate + H2O  (cytosol)
   Genes: smut:SMUGS5_04275 or fva:FV113G1_34140

9. 2-Amino-4-Hydroxy-6-(Erythro-1,2,3-Trihydroxypropyl) Dihydropteridine Triphosphate Lyase, EC 4.2.3.12
   7,8-Dihydroneopterin 3'-triphosphate <-> Triphosphate + 6-Pyruvoyltetrahydropterin  (cytosol)
   Genes: smu:SMU_917c

10. 7,8-Dihydroneopterin 3'-Triphosphate Acetaldehyde-Lyase (6-Carboxy-5,6,7,8-Tetrahydropterin And Triphosphate-Forming), EC 4.1.2.50
   H2O + 7,8-Dihydroneopterin 3'-triphosphate <-> 2-amino-4-oxo-3,4,5,6,7,8-hexahydropteridine-6-carboxylate + H+ + Acetaldehyde + Triphosphate  (cytosol)
   Genes: smu:SMU_917c

11. Dihydroneopterin Aldolase, EC 4.1.2.25
   Dihydroneopterin <-> Glycolaldehyde + 6-hydroxymethyl dihydropterin  (cytosol)
   Genes: smu:SMU_970

12. 2-Amino-4-hydroxy-6-hydroxymethyl-7,8-dihydropteridine:4-, EC 2.5.1.15
   6-hydroxymethyl dihydropterin + ABEE <-> H2O + Dihydropteroate  (cytosol)
   Genes: smu:SMU_969

13. 7,8-dihydrofolate synthetase, EC 6.3.2.12, 6.3.2.17
   Dihydropteroate + ATP + L-Glutamate -> Dihydrofolate + ADP + Phosphate + H+  (cytosol)
   Genes: smu:SMU_967 or smu:SMU_839

14. 2-amino-4-hydroxy-6-hydroxymethyldihydropteridine diphosphokinase, EC 2.7.6.3
   ATP + 6-hydroxymethyl dihydropterin <-> AMP + 2 H+ + 2-Amino-4-hydroxy-6-hydroxymethyl-7-8-dihydropteridinediphosphate  (cytosol)
   Genes: smu:SMU_971

15. (2-amino-4-hydroxy-7,8-dihydropteridin-6-yl)methyl-diphosphate:4-aminobenzoate 2-amino-4-hydroxydihydropteridine-6-methenyltransferase, EC 2.5.1.15
   ABEE + 2-Amino-4-hydroxy-6-hydroxymethyl-7-8-dihydropteridinediphosphate -> PPi + Dihydropteroate  (cytosol)
   Genes: smu:SMU_969

16. Molybdenum Cofactor Biosynthesis Protein 1, EC 4.1.99.18
   H2O + GTP -> 8-amino-2,12,12-trihydroxy-4,4a,5a,6,9,10,11,11a,12,12a-decahydro-[1,3,2]dioxaphosphinino[4',5':5,6]pyrano[3,2-g]pteridine 2-oxide + PPi + H+  (cytosol)
   Genes: mtuh:I917_06110 or mpz:Marpi_1498

Genes: smu:SMU_967, smu:SMU_839, smu:SMU_919c, smut:SMUGS5_04275, fva:FV113G1_34140, tmc:LMI_0676, smu:SMU_915c, llo:LLO_0515, lcj:NCTC11976_01123, smu:SMU_969, smu:SMU_917c, smu:SMU_970, mtuh:I917_06110, mpz:Marpi_1498, smu:SMU_971